Ethanoligenens_0 (cgj-tang/MAMBO_MCMC_run): Fatty acid biosynthesis
Organism: an organism or community that the file does not name
25 reactions and 11 genes.
The model file names no subsystems; reactions are grouped by the subsystem or pathway that their identifiers have in BiGG, VMH, KEGG or MetaCyc, so a group may be only a fragment of its pathway.

1. (3R)-3-Hydroxybutanoyl-[acyl-carrier-protein] hydro-lyase (rxn05330_c0), EC 2.3.1.85, 2.3.1.86, 4.2.1.58
   D-3-Hydroxyhexanoyl-[acp] ⇌ H2O + (2E)-Hexenoyl-[acp]  (cytosol_0)
   Genes: kb|g.2855.peg.2535

2. (3R)-3-Hydroxyoctanoyl-[acyl-carrier-protein]:NADP+ oxidoreductase (rxn05341_c0), EC 1.1.1.100, 2.3.1.85, 2.3.1.86
   NADP + (R)-3-Hydroxyoctanoyl-[acyl-carrier protein] ⇌ NADPH + H+ + 3-oxooctanoyl-acp  (cytosol_0)
   Genes: (kb|g.2855.peg.1858) or (kb|g.2855.peg.1734) or (kb|g.2855.peg.1000) or (kb|g.2855.peg.2820) or (kb|g.2855.peg.2246)

3. (3R)-3-Hydroxypalmitoyl-[acyl-carrier-protein] hydro-lyase (rxn05335_c0), EC 2.3.1.85, 2.3.1.86, 4.2.1.59
   HMA ⇌ H2O + (2E)-Tetradecenoyl-[acp]  (cytosol_0)
   Genes: kb|g.2855.peg.2535

4. (3R)-3-Hydroxybutanoyl-[acyl-carrier-protein] hydro-lyase (rxn05334_c0), EC 2.3.1.85, 2.3.1.86, 4.2.1.58
   (R)-3-Hydroxyoctanoyl-[acyl-carrier protein] ⇌ H2O + (2E)-Octenoyl-[acp]  (cytosol_0)
   Genes: kb|g.2855.peg.2535

5. (3R)-3-Hydroxytetradecanoyl-[acyl-carrier-protein]:NADP+ (rxn05342_c0), EC 1.1.1.100, 2.3.1.85, 2.3.1.86
   NADP + HMA ⇌ NADPH + H+ + 3-oxotetradecanoyl-acp  (cytosol_0)
   Genes: (kb|g.2855.peg.1858) or (kb|g.2855.peg.1734) or (kb|g.2855.peg.1000) or (kb|g.2855.peg.2820) or (kb|g.2855.peg.2246)

6. hexadecanoyl-ACP:[acyl-carrier-protein] transferase (rxn05458_c0)
   CoA + hexadecanoyl-acp ⇌ Palmitoyl-CoA + ACP  (cytosol_0)
   Genes: (kb|g.2855.peg.394) or (kb|g.2855.peg.2568)

7. malonyl-ACP:[acyl-carrier-protein] transferase (rxn05465_c0), EC 2.3.1.39, 2.3.1.85, 2.3.1.86
   Malonyl-CoA + ACP ⇌ CoA + Malonyl-acyl-carrierprotein-  (cytosol_0)
   Genes: (kb|g.2855.peg.394) or (kb|g.2855.peg.2568)

8. butyryl-[acyl-carrier protein]:malonyl-[acyl-carrier-protein] (rxn05346_c0), EC 2.3.1.179, 2.3.1.180, 2.3.1.41
   H+ + Butyryl-ACP + Malonyl-acyl-carrierprotein- → CO2 + 3-Oxohexanoyl-[acp] + ACP  (cytosol_0)
   Genes: (kb|g.2855.peg.2231) and (kb|g.2855.peg.2493)

9. (3R)-3-Hydroxyhexanoyl-[acyl-carrier-protein]:NADP+ oxidoreductase (rxn05337_c0), EC 1.1.1.100, 2.3.1.85, 2.3.1.86
   NADP + D-3-Hydroxyhexanoyl-[acp] ⇌ NADPH + H+ + 3-Oxohexanoyl-[acp]  (cytosol_0)
   Genes: (kb|g.2855.peg.1858) or (kb|g.2855.peg.1734) or (kb|g.2855.peg.1000) or (kb|g.2855.peg.2820) or (kb|g.2855.peg.2246)

10. acetyl-CoA:[acyl-carrier-protein] S-acetyltransferase (rxn05349_c0), EC 2.3.1.179, 2.3.1.180, 2.3.1.38
   Acetyl-CoA + ACP ⇌ CoA + Acetyl-ACP  (cytosol_0)
   Genes: (kb|g.2855.peg.2231) and (kb|g.2855.peg.2493)

11. Acyl-[acyl-carrier-protein]:malonyl-[acyl-carrier-protein] (rxn05347_c0), EC 2.3.1.179, 2.3.1.180, 2.3.1.41
   H+ + Malonyl-acyl-carrierprotein- + Acetyl-ACP → CO2 + Acetoacetyl-ACP + ACP  (cytosol_0)
   Genes: (kb|g.2855.peg.2231) and (kb|g.2855.peg.2493)

12. (3R)-3-Hydroxybutanoyl-[acyl-carrier protein]:NADP+ oxidoreductase (rxn05339_c0), EC 1.1.1.100, 2.3.1.85, 2.3.1.86
   NADP + (R)-3-Hydroxybutanoyl-[acyl-carrier protein] ⇌ NADPH + H+ + Acetoacetyl-ACP  (cytosol_0)
   Genes: (kb|g.2855.peg.1858) or (kb|g.2855.peg.1734) or (kb|g.2855.peg.1000) or (kb|g.2855.peg.2820) or (kb|g.2855.peg.2246)

13. hexanoyl-[acyl-carrier protein]:malonyl-[acyl-carrier-protein] (rxn05350_c0), EC 2.3.1.179, 2.3.1.180, 2.3.1.41
   H+ + Hexanoyl-ACP + Malonyl-acyl-carrierprotein- → CO2 + 3-oxooctanoyl-acp + ACP  (cytosol_0)
   Genes: (kb|g.2855.peg.2231) and (kb|g.2855.peg.2493)

14. dodecanoyl-[acyl-carrier-protein]:malonyl-[acyl-carrier-protein] (rxn05345_c0), EC 2.3.1.179, 2.3.1.180, 2.3.1.41
   H+ + Dodecanoyl-ACP + Malonyl-acyl-carrierprotein- → CO2 + 3-oxotetradecanoyl-acp + ACP  (cytosol_0)
   Genes: (kb|g.2855.peg.2231) and (kb|g.2855.peg.2493)

15. Decanoyl-[acyl-carrier protein]:malonyl-[acyl-carrier-protein] (rxn05348_c0), EC 2.3.1.179, 2.3.1.180, 2.3.1.41
   H+ + Decanoyl-ACP + Malonyl-acyl-carrierprotein- → CO2 + 3-oxododecanoyl-acp + ACP  (cytosol_0)
   Genes: (kb|g.2855.peg.2231) and (kb|g.2855.peg.2493)

16. (3R)-3-Hydroxydodecanoyl-[acyl-carrier-protein]:NADP+ oxidoreductase (rxn05340_c0), EC 1.1.1.100, 2.3.1.85, 2.3.1.86
   NADP + D-3-Hydroxydodecanoyl-[acp] ⇌ NADPH + H+ + 3-oxododecanoyl-acp  (cytosol_0)
   Genes: (kb|g.2855.peg.1858) or (kb|g.2855.peg.1734) or (kb|g.2855.peg.1000) or (kb|g.2855.peg.2820) or (kb|g.2855.peg.2246)

17. Tetradecanoyl-[acyl-carrier protein]:malonyl-[acyl-carrier-protein] (rxn05344_c0), EC 2.3.1.179, 2.3.1.180, 2.3.1.41
   H+ + Myristoyl-ACP + Malonyl-acyl-carrierprotein- → CO2 + 3-oxohexadecanoyl-acp + ACP  (cytosol_0)
   Genes: (kb|g.2855.peg.2231) and (kb|g.2855.peg.2493)

18. (3R)-3-Hydroxypalmitoyl-[acyl-carrier-protein]:NADP+ oxidoreductase (rxn05336_c0), EC 1.1.1.100, 2.3.1.85, 2.3.1.86
   NADP + R-3-hydroxypalmitoyl-acyl-carrierprotein- ⇌ NADPH + H+ + 3-oxohexadecanoyl-acp  (cytosol_0)
   Genes: (kb|g.2855.peg.1858) or (kb|g.2855.peg.1734) or (kb|g.2855.peg.1000) or (kb|g.2855.peg.2820) or (kb|g.2855.peg.2246)

19. Octanoyl-[acyl-carrier protein]:malonyl-[acyl-carrier-protein] (rxn05343_c0), EC 2.3.1.179, 2.3.1.180, 2.3.1.41
   H+ + Octanoyl-ACP + Malonyl-acyl-carrierprotein- → CO2 + 3-oxodecanoyl-acp + ACP  (cytosol_0)
   Genes: (kb|g.2855.peg.2231) and (kb|g.2855.peg.2493)

20. (3R)-3-Hydroxydecanoyl-[acyl-carrier-protein]:NADP+ oxidoreductase (rxn05338_c0), EC 1.1.1.100, 2.3.1.85, 2.3.1.86
   NADP + (R)-3-Hydroxydecanoyl-[acyl-carrier protein] ⇌ NADPH + H+ + 3-oxodecanoyl-acp  (cytosol_0)
   Genes: (kb|g.2855.peg.1858) or (kb|g.2855.peg.1734) or (kb|g.2855.peg.1000) or (kb|g.2855.peg.2820) or (kb|g.2855.peg.2246)

21. (3R)-3-Hydroxybutanoyl-[acyl-carrier-protein] hydro-lyase (rxn05329_c0), EC 4.2.1.58
   (R)-3-Hydroxybutanoyl-[acyl-carrier protein] ⇌ H2O + But-2-enoyl-[acyl-carrier protein]  (cytosol_0)
   Genes: kb|g.2855.peg.2535

22. (3R)-3-Hydroxybutanoyl-[acyl-carrier-protein] hydro-lyase (rxn05333_c0), EC 2.3.1.85, 2.3.1.86, 4.2.1.58
   (R)-3-Hydroxydecanoyl-[acyl-carrier protein] ⇌ H2O + (2E)-Decenoyl-[acp]  (cytosol_0)
   Genes: kb|g.2855.peg.2535

23. Palmitate:CoA ligase (AMP-forming) (rxn00947_c0), EC 6.2.1.3
   ATP + CoA + H+ + Palmitate → PPi + AMP + Palmitoyl-CoA  (cytosol_0)
   Genes: kb|g.2855.peg.246

24. (3R)-3-Hydroxypalmitoyl-[acyl-carrier-protein] hydro-lyase (rxn05332_c0), EC 2.3.1.85, 2.3.1.86, 4.2.1.61
   R-3-hydroxypalmitoyl-acyl-carrierprotein- ⇌ H2O + (2E)-Hexadecenoyl-[acp]  (cytosol_0)
   Genes: kb|g.2855.peg.2535

25. (3R)-3-Hydroxybutanoyl-[acyl-carrier-protein] hydro-lyase (rxn05331_c0), EC 2.3.1.85, 2.3.1.86, 4.2.1.58
   D-3-Hydroxydodecanoyl-[acp] ⇌ H2O + (2E)-Dodecenoyl-[acp]  (cytosol_0)
   Genes: kb|g.2855.peg.2535

Genes: kb|g.2855.peg.2535, kb|g.2855.peg.1858, kb|g.2855.peg.1734, kb|g.2855.peg.1000, kb|g.2855.peg.2820, kb|g.2855.peg.2246, kb|g.2855.peg.2231, kb|g.2855.peg.2493, kb|g.2855.peg.394, kb|g.2855.peg.2568, kb|g.2855.peg.246